Transport reactions in Homo sapiens (part 8 of 20)
Subsystem of Generic genome-scale metabolic model of Homo sapiens (WalhoutLab/eFPA), a genome-scale metabolic model of Homo sapiens. It holds 4197 reactions and 608 genes.

1202. HMR_5646
   isoleucine [cytosol] + Na+ [extracellular] + serine [extracellular] -> isoleucine [extracellular] + Na+ [cytosol] + serine [cytosol]
   Genes: SLC7A6 or SLC7A5
   Evidence: PMID 14770309, 14770310

1203. HMR_5816
   isoleucine [extracellular] + methionine [cytosol] + Na+ [extracellular] -> isoleucine [cytosol] + methionine [extracellular] + Na+ [cytosol]
   Genes: SLC7A6
   Evidence: PMID 14770309, 14770310

1204. HMR_5661
   isoleucine [cytosol] + methionine [extracellular] + Na+ [extracellular] -> isoleucine [extracellular] + methionine [cytosol] + Na+ [cytosol]
   Genes: SLC7A6 or SLC7A5
   Evidence: PMID 14770309, 14770310

1205. HMR_5817
   isoleucine [extracellular] + Na+ [extracellular] + tryptophan [cytosol] -> isoleucine [cytosol] + Na+ [cytosol] + tryptophan [extracellular]
   Genes: SLC7A6
   Evidence: PMID 14770309, 14770310

1206. HMR_5676
   isoleucine [cytosol] + Na+ [extracellular] + tryptophan [extracellular] -> isoleucine [extracellular] + Na+ [cytosol] + tryptophan [cytosol]
   Genes: SLC7A6 or SLC7A5
   Evidence: PMID 14770309, 14770310

1207. HMR_5818
   isoleucine [extracellular] + Na+ [extracellular] + phenylalanine [cytosol] -> isoleucine [cytosol] + Na+ [cytosol] + phenylalanine [extracellular]
   Genes: SLC7A6
   Evidence: PMID 14770309, 14770310

1208. HMR_5691
   isoleucine [cytosol] + Na+ [extracellular] + phenylalanine [extracellular] -> isoleucine [extracellular] + Na+ [cytosol] + phenylalanine [cytosol]
   Genes: SLC7A6
   Evidence: PMID 14770309, 14770310

1209. HMR_5819
   isoleucine [extracellular] + Na+ [extracellular] + tyrosine [cytosol] -> isoleucine [cytosol] + Na+ [cytosol] + tyrosine [extracellular]
   Genes: SLC7A6
   Evidence: PMID 14770309, 14770310

1210. HMR_5706
   isoleucine [cytosol] + Na+ [extracellular] + tyrosine [extracellular] -> isoleucine [extracellular] + Na+ [cytosol] + tyrosine [cytosol]
   Genes: SLC7A6
   Evidence: PMID 14770309, 14770310

1211. HMR_5821
   isoleucine [extracellular] + leucine [cytosol] + Na+ [extracellular] -> isoleucine [cytosol] + leucine [extracellular] + Na+ [cytosol]
   Genes: SLC7A6
   Evidence: PMID 14770309, 14770310

1212. HMR_5736
   isoleucine [cytosol] + leucine [extracellular] + Na+ [extracellular] -> isoleucine [extracellular] + leucine [cytosol] + Na+ [cytosol]
   Genes: SLC7A6
   Evidence: PMID 14770309, 14770310

1213. HMR_5822
   isoleucine [extracellular] + Na+ [extracellular] + proline [cytosol] -> isoleucine [cytosol] + Na+ [cytosol] + proline [extracellular]
   Genes: SLC7A6
   Evidence: PMID 14770309, 14770310

1214. HMR_5751
   isoleucine [cytosol] + Na+ [extracellular] + proline [extracellular] -> isoleucine [extracellular] + Na+ [cytosol] + proline [cytosol]
   Genes: SLC7A6
   Evidence: PMID 14770309, 14770310

1215. HMR_5824
   isoleucine [extracellular] + Na+ [extracellular] + valine [cytosol] -> isoleucine [cytosol] + Na+ [cytosol] + valine [extracellular]
   Genes: SLC7A6
   Evidence: PMID 14770309, 14770310

1216. HMR_5781
   isoleucine [cytosol] + Na+ [extracellular] + valine [extracellular] -> isoleucine [extracellular] + Na+ [cytosol] + valine [cytosol]
   Genes: SLC7A6
   Evidence: PMID 14770309, 14770310

1217. HMR_5825
   isoleucine [extracellular] + Na+ [extracellular] + threonine [cytosol] -> isoleucine [cytosol] + Na+ [cytosol] + threonine [extracellular]
   Genes: SLC7A6
   Evidence: PMID 14770309, 14770310

1218. HMR_5796
   isoleucine [cytosol] + Na+ [extracellular] + threonine [extracellular] -> isoleucine [extracellular] + Na+ [cytosol] + threonine [cytosol]
   Genes: SLC7A6
   Evidence: PMID 14770309, 14770310

1219. HMR_5902
   isoleucine [extracellular] + lysine [cytosol] + Na+ [extracellular] -> isoleucine [cytosol] + lysine [extracellular] + Na+ [cytosol]
   Genes: SLC7A6
   Evidence: PMID 14770309, 14770310

1220. HMR_5922
   isoleucine [cytosol] + lysine [extracellular] -> isoleucine [extracellular] + lysine [cytosol]
   Genes: SLC7A9 and SLC7A6 and SLC3A1
   Evidence: PMID 14770309, 14770310

1221. HMR_5904
   isoleucine [extracellular] + Na+ [extracellular] + ornithine [cytosol] -> isoleucine [cytosol] + Na+ [cytosol] + ornithine [extracellular]
   Genes: SLC7A6
   Evidence: PMID 14770309, 14770310

1222. HMR_5954
   isoleucine [cytosol] + ornithine [extracellular] -> isoleucine [extracellular] + ornithine [cytosol]
   Genes: SLC7A9 and SLC7A6 and SLC3A1
   Evidence: PMID 14770309, 14770310

1223. HMR_9594
   chloride [extracellular] + isoleucine [extracellular] + 2 Na+ [extracellular] -> chloride [cytosol] + isoleucine [cytosol] + 2 Na+ [cytosol]
   Genes: SLC6A9 or SLC6A14

1224. HMR_5107
   isoleucine [cytosol] + H+ [inner mitochondria] -> H+ [mitochondria] + isoleucine [mitochondria]

1225. Transport of Isoleucine, Mitochondrial, EC 1.1.1.42
   isoleucine [cytosol] <-> isoleucine [mitochondria]
   Evidence: PMID 11004451

1226. Iso-Leucine Transport by B0At3
   chloride [extracellular] + isoleucine [extracellular] + Na+ [extracellular] -> chloride [cytosol] + isoleucine [cytosol] + Na+ [cytosol]
   Genes: CLTRN and SLC6A18

1227. HMR_5854
   Na+ [extracellular] + ornithine [cytosol] + tryptophan [extracellular] -> Na+ [cytosol] + ornithine [extracellular] + tryptophan [cytosol]
   Genes: SLC7A6
   Evidence: PMID 14770309, 14770310

1228. HMR_5942
   ornithine [extracellular] + serine [cytosol] -> ornithine [cytosol] + serine [extracellular]
   Genes: SLC7A9 and SLC7A6 and SLC3A1
   Evidence: PMID 14770309, 14770310

1229. HMR_5859
   Na+ [extracellular] + ornithine [cytosol] + phenylalanine [extracellular] -> Na+ [cytosol] + ornithine [extracellular] + phenylalanine [cytosol]
   Genes: SLC7A6
   Evidence: PMID 14770309, 14770310

1230. HMR_5943
   methionine [cytosol] + ornithine [extracellular] -> methionine [extracellular] + ornithine [cytosol]
   Genes: SLC7A9 and SLC7A6 and SLC3A1
   Evidence: PMID 14770309, 14770310

1231. HMR_5650
   methionine [extracellular] + Na+ [extracellular] + serine [cytosol] -> methionine [cytosol] + Na+ [cytosol] + serine [extracellular]
   Genes: SLC7A6 or SLC7A5
   Evidence: PMID 14770309, 14770310

1232. HMR_5635
   methionine [cytosol] + Na+ [extracellular] + serine [extracellular] -> methionine [extracellular] + Na+ [cytosol] + serine [cytosol]
   Genes: SLC7A6 or SLC7A5
   Evidence: PMID 14770309, 14770310

1233. HMR_5651
   methionine [extracellular] + Na+ [extracellular] + tryptophan [cytosol] -> methionine [cytosol] + Na+ [cytosol] + tryptophan [extracellular]
   Genes: SLC7A6 or SLC7A5
   Evidence: PMID 14770309, 14770310

1234. HMR_5666
   methionine [cytosol] + Na+ [extracellular] + tryptophan [extracellular] -> methionine [extracellular] + Na+ [cytosol] + tryptophan [cytosol]
   Genes: SLC7A6 or SLC7A5
   Evidence: PMID 14770309, 14770310

1235. HMR_5652
   methionine [extracellular] + Na+ [extracellular] + phenylalanine [cytosol] -> methionine [cytosol] + Na+ [cytosol] + phenylalanine [extracellular]
   Genes: SLC7A6 or SLC7A5
   Evidence: PMID 14770309, 14770310

1236. HMR_5681
   methionine [cytosol] + Na+ [extracellular] + phenylalanine [extracellular] -> methionine [extracellular] + Na+ [cytosol] + phenylalanine [cytosol]
   Genes: SLC7A6
   Evidence: PMID 14770309, 14770310

1237. HMR_5653
   methionine [extracellular] + Na+ [extracellular] + tyrosine [cytosol] -> methionine [cytosol] + Na+ [cytosol] + tyrosine [extracellular]
   Genes: SLC7A6 or SLC7A5
   Evidence: PMID 14770309, 14770310

1238. HMR_5696
   methionine [cytosol] + Na+ [extracellular] + tyrosine [extracellular] -> methionine [extracellular] + Na+ [cytosol] + tyrosine [cytosol]
   Genes: SLC7A6
   Evidence: PMID 14770309, 14770310

1239. HMR_5655
   leucine [cytosol] + methionine [extracellular] + Na+ [extracellular] -> leucine [extracellular] + methionine [cytosol] + Na+ [cytosol]
   Genes: SLC7A6 or SLC7A5
   Evidence: PMID 14770309, 14770310

1240. HMR_5725
   leucine [extracellular] + Na+ [extracellular] + serine [cytosol] -> leucine [cytosol] + Na+ [cytosol] + serine [extracellular]
   Genes: SLC7A6
   Evidence: PMID 14770309, 14770310

1241. HMR_5640
   leucine [cytosol] + Na+ [extracellular] + serine [extracellular] -> leucine [extracellular] + Na+ [cytosol] + serine [cytosol]
   Genes: SLC7A6 or SLC7A5
   Evidence: PMID 14770309, 14770310

1242. HMR_5726
   leucine [extracellular] + methionine [cytosol] + Na+ [extracellular] -> leucine [cytosol] + methionine [extracellular] + Na+ [cytosol]
   Genes: SLC7A6
   Evidence: PMID 14770309, 14770310

1243. HMR_5670
   leucine [cytosol] + Na+ [extracellular] + tryptophan [extracellular] -> leucine [extracellular] + Na+ [cytosol] + tryptophan [cytosol]
   Genes: SLC7A6 or SLC7A5
   Evidence: PMID 14770309, 14770310

1244. HMR_5727
   leucine [extracellular] + Na+ [extracellular] + tryptophan [cytosol] -> leucine [cytosol] + Na+ [cytosol] + tryptophan [extracellular]
   Genes: SLC7A6
   Evidence: PMID 14770309, 14770310

1245. HMR_5685
   leucine [cytosol] + Na+ [extracellular] + phenylalanine [extracellular] -> leucine [extracellular] + Na+ [cytosol] + phenylalanine [cytosol]
   Genes: SLC7A6
   Evidence: PMID 14770309, 14770310

1246. HMR_5728
   leucine [extracellular] + Na+ [extracellular] + phenylalanine [cytosol] -> leucine [cytosol] + Na+ [cytosol] + phenylalanine [extracellular]
   Genes: SLC7A6
   Evidence: PMID 14770309, 14770310

1247. HMR_5700
   leucine [cytosol] + Na+ [extracellular] + tyrosine [extracellular] -> leucine [extracellular] + Na+ [cytosol] + tyrosine [cytosol]
   Genes: SLC7A6
   Evidence: PMID 14770309, 14770310

1248. HMR_5729
   leucine [extracellular] + Na+ [extracellular] + tyrosine [cytosol] -> leucine [cytosol] + Na+ [cytosol] + tyrosine [extracellular]
   Genes: SLC7A6
   Evidence: PMID 14770309, 14770310

1249. HMR_5746
   leucine [cytosol] + Na+ [extracellular] + proline [extracellular] -> leucine [extracellular] + Na+ [cytosol] + proline [cytosol]
   Genes: SLC7A6
   Evidence: PMID 14770309, 14770310

1250. HMR_5731
   leucine [extracellular] + Na+ [extracellular] + proline [cytosol] -> leucine [cytosol] + Na+ [cytosol] + proline [extracellular]
   Genes: SLC7A6
   Evidence: PMID 14770309, 14770310

1251. HMR_5776
   leucine [cytosol] + Na+ [extracellular] + valine [extracellular] -> leucine [extracellular] + Na+ [cytosol] + valine [cytosol]
   Genes: SLC7A6
   Evidence: PMID 14770309, 14770310

1252. HMR_5733
   leucine [extracellular] + Na+ [extracellular] + valine [cytosol] -> leucine [cytosol] + Na+ [cytosol] + valine [extracellular]
   Genes: SLC7A6
   Evidence: PMID 14770309, 14770310

1253. HMR_5791
   leucine [cytosol] + Na+ [extracellular] + threonine [extracellular] -> leucine [extracellular] + Na+ [cytosol] + threonine [cytosol]
   Genes: SLC7A6
   Evidence: PMID 14770309, 14770310

1254. HMR_5734
   leucine [extracellular] + Na+ [extracellular] + threonine [cytosol] -> leucine [cytosol] + Na+ [cytosol] + threonine [extracellular]
   Genes: SLC7A6
   Evidence: PMID 14770309, 14770310

1255. HMR_5916
   leucine [cytosol] + lysine [extracellular] -> leucine [extracellular] + lysine [cytosol]
   Genes: SLC7A9 and SLC7A6 and SLC3A1
   Evidence: PMID 14770309, 14770310

1256. HMR_5872
   leucine [extracellular] + lysine [cytosol] + Na+ [extracellular] -> leucine [cytosol] + lysine [extracellular] + Na+ [cytosol]
   Genes: SLC7A6
   Evidence: PMID 14770309, 14770310

1257. HMR_5948
   leucine [cytosol] + ornithine [extracellular] -> leucine [extracellular] + ornithine [cytosol]
   Genes: SLC7A9 and SLC7A6 and SLC3A1
   Evidence: PMID 14770309, 14770310

1258. HMR_5874
   leucine [extracellular] + Na+ [extracellular] + ornithine [cytosol] -> leucine [cytosol] + Na+ [cytosol] + ornithine [extracellular]
   Genes: SLC7A6
   Evidence: PMID 14770309, 14770310

1259. HMR_5109
   leucine [cytosol] + H+ [inner mitochondria] -> H+ [mitochondria] + leucine [mitochondria]

1260. Transport of L-Leucine, Mitochondrial, EC 1.1.1.28
   leucine [cytosol] <-> leucine [mitochondria]
   Evidence: PMID 11004451

1261. Transport of 3, 4-Dihydroxy-L-Phenylalanine by Lat1 in Association with 4F2Hc, Across the Apical Surface of the Membranes
   L-dopa [extracellular] + leucine [cytosol] -> L-dopa [cytosol] + leucine [extracellular]
   Genes: SLC7A5 and SLC3A2
   Evidence: PMID 19035290, 12634921, 11901210

1262. HMR_8081
   L-dopa [cytosol] <-> L-dopa [extracellular]
   Genes: SLC16A10

1263. HMR_9595
   chloride [extracellular] + leucine [extracellular] + 2 Na+ [extracellular] -> chloride [cytosol] + leucine [cytosol] + 2 Na+ [cytosol]
   Genes: SLC6A9 or SLC6A14

1264. Transport of L-Cystine in Exchange of L-Leucine by B0, +At Transporter
   cystine [extracellular] + leucine [cytosol] -> cystine [cytosol] + leucine [extracellular]
   Genes: SLC7A9 and SLC3A1
   Evidence: PMID 10958334, 19184091, 18195088, 11546643

1265. Transport of L-Kynurenine, EC 5.1.3.1
   leucine [cytosol] + kynurenine [extracellular] <-> kynurenine [cytosol] + leucine [extracellular]
   Genes: SLC43A1

1266. Transport of L-Kynurenine
   kynurenine [extracellular] <-> kynurenine [cytosol]
   Genes: SLC43A1 or SLC43A2

1267. Transport of L-Kynurenine
   phenylalanine [cytosol] + kynurenine [extracellular] <-> kynurenine [cytosol] + phenylalanine [extracellular]
   Genes: SLC7A8

1268. HMR_5082
   phenylalanine [cytosol] <-> phenylalanine [extracellular]
   Genes: (SLC7A8 and SLC3A2) or SLC7A2 or SLC7A5 or SLC16A10 or SLC36A1 or SLC7A1 or SLC43A1 or SLC7A7 or SLC7A3 or SLC43A2
   Evidence: PMID 12930836, 16288981, 911815, 10049700, 10574970, 11389679, 11557028, 11564694, 12824232, 14574404

1269. HMR_5319
   Na+ [extracellular] + phenylalanine [extracellular] -> Na+ [cytosol] + phenylalanine [cytosol]
   Genes: SLC7A2 or SLC38A1 or SLC38A2 or SLC38A4 or SLC7A1 or SLC7A3 or SLC6A19 or SLC6A14

1270. HMR_5502
   phenylalanine [cytosol] + serine [extracellular] <-> phenylalanine [extracellular] + serine [cytosol]
   Genes: SLC7A5
   Evidence: PMID 14770309, 14770310

1271. HMR_5523
   phenylalanine [cytosol] + tryptophan [extracellular] <-> phenylalanine [extracellular] + tryptophan [cytosol]
   Genes: SLC7A5
   Evidence: PMID 14770309, 14770310

1272. HMR_5533
   phenylalanine [cytosol] + tyrosine [extracellular] <-> phenylalanine [extracellular] + tyrosine [cytosol]
   Genes: SLC7A5 or ABCA1
   Evidence: PMID 14770309, 14770310

1273. HMR_5536
   phenylalanine [cytosol] + proline [extracellular] <-> phenylalanine [extracellular] + proline [cytosol]
   Genes: SLC7A5 or ABCA1
   Evidence: PMID 14770309, 14770310

1274. HMR_5538
   phenylalanine [cytosol] + valine [extracellular] <-> phenylalanine [extracellular] + valine [cytosol]
   Genes: SLC7A5 or ABCA1
   Evidence: PMID 14770309, 14770310

1275. HMR_5539
   phenylalanine [cytosol] + threonine [extracellular] <-> phenylalanine [extracellular] + threonine [cytosol]
   Genes: SLC7A5 or ABCA1
   Evidence: PMID 14770309, 14770310

1276. HMR_5680
   Na+ [extracellular] + phenylalanine [extracellular] + serine [cytosol] -> Na+ [cytosol] + phenylalanine [cytosol] + serine [extracellular]
   Genes: SLC7A6
   Evidence: PMID 14770309, 14770310

1277. HMR_5637
   Na+ [extracellular] + phenylalanine [cytosol] + serine [extracellular] -> Na+ [cytosol] + phenylalanine [extracellular] + serine [cytosol]
   Genes: SLC7A6 or SLC7A5
   Evidence: PMID 14770309, 14770310

1278. HMR_5682
   Na+ [extracellular] + phenylalanine [extracellular] + tryptophan [cytosol] -> Na+ [cytosol] + phenylalanine [cytosol] + tryptophan [extracellular]
   Genes: SLC7A6
   Evidence: PMID 14770309, 14770310

1279. HMR_5667
   Na+ [extracellular] + phenylalanine [cytosol] + tryptophan [extracellular] -> Na+ [cytosol] + phenylalanine [extracellular] + tryptophan [cytosol]
   Genes: SLC7A6 or SLC7A5
   Evidence: PMID 14770309, 14770310

1280. HMR_5683
   Na+ [extracellular] + phenylalanine [extracellular] + tyrosine [cytosol] -> Na+ [cytosol] + phenylalanine [cytosol] + tyrosine [extracellular]
   Genes: SLC7A6
   Evidence: PMID 14770309, 14770310

1281. HMR_5698
   Na+ [extracellular] + phenylalanine [cytosol] + tyrosine [extracellular] -> Na+ [cytosol] + phenylalanine [extracellular] + tyrosine [cytosol]
   Genes: SLC7A6
   Evidence: PMID 14770309, 14770310

1282. HMR_5686
   Na+ [extracellular] + phenylalanine [extracellular] + proline [cytosol] -> Na+ [cytosol] + phenylalanine [cytosol] + proline [extracellular]
   Genes: SLC7A6
   Evidence: PMID 14770309, 14770310

1283. HMR_5743
   Na+ [extracellular] + phenylalanine [cytosol] + proline [extracellular] -> Na+ [cytosol] + phenylalanine [extracellular] + proline [cytosol]
   Genes: SLC7A6
   Evidence: PMID 14770309, 14770310

1284. HMR_5688
   Na+ [extracellular] + phenylalanine [extracellular] + valine [cytosol] -> Na+ [cytosol] + phenylalanine [cytosol] + valine [extracellular]
   Genes: SLC7A6
   Evidence: PMID 14770309, 14770310

1285. HMR_5773
   Na+ [extracellular] + phenylalanine [cytosol] + valine [extracellular] -> Na+ [cytosol] + phenylalanine [extracellular] + valine [cytosol]
   Genes: SLC7A6
   Evidence: PMID 14770309, 14770310

1286. HMR_5689
   Na+ [extracellular] + phenylalanine [extracellular] + threonine [cytosol] -> Na+ [cytosol] + phenylalanine [cytosol] + threonine [extracellular]
   Genes: SLC7A6
   Evidence: PMID 14770309, 14770310

1287. HMR_5788
   Na+ [extracellular] + phenylalanine [cytosol] + threonine [extracellular] -> Na+ [cytosol] + phenylalanine [extracellular] + threonine [cytosol]
   Genes: SLC7A6
   Evidence: PMID 14770309, 14770310

1288. HMR_5857
   lysine [cytosol] + Na+ [extracellular] + phenylalanine [extracellular] -> lysine [extracellular] + Na+ [cytosol] + phenylalanine [cytosol]
   Genes: SLC7A6
   Evidence: PMID 14770309, 14770310

1289. HMR_5910
   lysine [extracellular] + serine [cytosol] -> lysine [cytosol] + serine [extracellular]
   Genes: SLC7A9 and SLC7A6 and SLC3A1
   Evidence: PMID 14770309, 14770310

1290. HMR_5842
   lysine [cytosol] + Na+ [extracellular] + serine [extracellular] -> lysine [extracellular] + Na+ [cytosol] + serine [cytosol]
   Genes: SLC7A6 or SLC3A1 or SLC7A7
   Evidence: PMID 14770309, 14770310

1291. HMR_5911
   lysine [extracellular] + methionine [cytosol] -> lysine [cytosol] + methionine [extracellular]
   Genes: SLC7A9 and SLC7A6 and SLC3A1
   Evidence: PMID 14770309, 14770310

1292. HMR_5847
   lysine [cytosol] + methionine [extracellular] + Na+ [extracellular] -> lysine [extracellular] + methionine [cytosol] + Na+ [cytosol]
   Genes: SLC7A6
   Evidence: PMID 14770309, 14770310

1293. HMR_5912
   lysine [extracellular] + tryptophan [cytosol] -> lysine [cytosol] + tryptophan [extracellular]
   Genes: SLC7A9 and SLC7A6 and SLC3A1
   Evidence: PMID 14770309, 14770310

1294. HMR_5852
   lysine [cytosol] + Na+ [extracellular] + tryptophan [extracellular] -> lysine [extracellular] + Na+ [cytosol] + tryptophan [cytosol]
   Genes: SLC7A6
   Evidence: PMID 14770309, 14770310

1295. HMR_5913
   lysine [extracellular] + phenylalanine [cytosol] -> lysine [cytosol] + phenylalanine [extracellular]
   Genes: SLC7A9 and SLC7A6 and SLC3A1
   Evidence: PMID 14770309, 14770310

1296. HMR_5862
   lysine [cytosol] + Na+ [extracellular] + tyrosine [extracellular] -> lysine [extracellular] + Na+ [cytosol] + tyrosine [cytosol]
   Genes: SLC7A6
   Evidence: PMID 14770309, 14770310

1297. HMR_5914
   lysine [extracellular] + tyrosine [cytosol] -> lysine [cytosol] + tyrosine [extracellular]
   Genes: SLC7A9 and SLC7A6 and SLC3A1
   Evidence: PMID 14770309, 14770310

1298. HMR_5877
   lysine [cytosol] + Na+ [extracellular] + proline [extracellular] -> lysine [extracellular] + Na+ [cytosol] + proline [cytosol]
   Genes: SLC7A6
   Evidence: PMID 14770309, 14770310

1299. HMR_5917
   lysine [extracellular] + proline [cytosol] -> lysine [cytosol] + proline [extracellular]
   Genes: SLC7A9 and SLC7A6 and SLC3A1
   Evidence: PMID 14770309, 14770310

1300. HMR_5887
   lysine [cytosol] + Na+ [extracellular] + valine [extracellular] -> lysine [extracellular] + Na+ [cytosol] + valine [cytosol]
   Genes: SLC7A6
   Evidence: PMID 14770309, 14770310

1301. HMR_5919
   lysine [extracellular] + valine [cytosol] -> lysine [cytosol] + valine [extracellular]
   Genes: SLC7A9 and SLC7A6 and SLC3A1
   Evidence: PMID 14770309, 14770310

1302. HMR_5892
   lysine [cytosol] + Na+ [extracellular] + threonine [extracellular] -> lysine [extracellular] + Na+ [cytosol] + threonine [cytosol]
   Genes: SLC7A6
   Evidence: PMID 14770309, 14770310

1303. HMR_5920
   lysine [extracellular] + threonine [cytosol] -> lysine [cytosol] + threonine [extracellular]
   Genes: SLC7A9 and SLC7A6 and SLC3A1
   Evidence: PMID 14770309, 14770310

1304. HMR_6302
   lysine [cytosol] + ornithine [mitochondria] + H+ [inner mitochondria] -> H+ [mitochondria] + lysine [mitochondria] + ornithine [cytosol]
   Genes: SLC25A15 or SLC25A2
   Evidence: PMID 14598172

1305. HMR_6301
   lysine [mitochondria] + ornithine [cytosol] + H+ [inner mitochondria] -> H+ [mitochondria] + lysine [cytosol] + ornithine [mitochondria]
   Genes: SLC25A15 or SLC25A2
   Evidence: PMID 14598172

1306. HMR_8016
   lysine [cytosol] -> lysine [peroxisome]

1307. HMR_8918
   lysine [cytosol] <-> lysine [nucleus]

1308. HMR_5105
   H+ [cytosol] + ornithine [mitochondria] -> H+ [mitochondria] + ornithine [cytosol]
   Genes: SLC25A15 or SLC25A2
   Evidence: PMID 14598172, 8132483

1309. HMR_5864
   Na+ [extracellular] + ornithine [cytosol] + tyrosine [extracellular] -> Na+ [cytosol] + ornithine [extracellular] + tyrosine [cytosol]
   Genes: SLC7A6
   Evidence: PMID 14770309, 14770310

1310. HMR_5944
   ornithine [extracellular] + tryptophan [cytosol] -> ornithine [cytosol] + tryptophan [extracellular]
   Genes: SLC7A9 and SLC7A6 and SLC3A1
   Evidence: PMID 14770309, 14770310

1311. HMR_5879
   Na+ [extracellular] + ornithine [cytosol] + proline [extracellular] -> Na+ [cytosol] + ornithine [extracellular] + proline [cytosol]
   Genes: SLC7A6
   Evidence: PMID 14770309, 14770310

1312. HMR_5945
   ornithine [extracellular] + phenylalanine [cytosol] -> ornithine [cytosol] + phenylalanine [extracellular]
   Genes: SLC7A9 and SLC7A6 and SLC3A1
   Evidence: PMID 14770309, 14770310

1313. HMR_5889
   Na+ [extracellular] + ornithine [cytosol] + valine [extracellular] -> Na+ [cytosol] + ornithine [extracellular] + valine [cytosol]
   Genes: SLC7A6
   Evidence: PMID 14770309, 14770310

1314. HMR_5946
   ornithine [extracellular] + tyrosine [cytosol] -> ornithine [cytosol] + tyrosine [extracellular]
   Genes: SLC7A9 and SLC7A6 and SLC3A1
   Evidence: PMID 14770309, 14770310

1315. HMR_5894
   Na+ [extracellular] + ornithine [cytosol] + threonine [extracellular] -> Na+ [cytosol] + ornithine [extracellular] + threonine [cytosol]
   Genes: SLC7A6
   Evidence: PMID 14770309, 14770310

1316. HMR_5949
   ornithine [extracellular] + proline [cytosol] -> ornithine [cytosol] + proline [extracellular]
   Genes: SLC7A9 and SLC7A6 and SLC3A1
   Evidence: PMID 14770309, 14770310

1317. HMR_5527
   proline [cytosol] + tryptophan [extracellular] <-> proline [extracellular] + tryptophan [cytosol]
   Genes: SLC7A5 or ABCA1
   Evidence: PMID 14770309, 14770310

1318. HMR_5544
   proline [cytosol] + tyrosine [extracellular] <-> proline [extracellular] + tyrosine [cytosol]
   Genes: SLC7A5
   Evidence: PMID 14770309, 14770310

1319. HMR_5564
   proline [cytosol] + valine [extracellular] <-> proline [extracellular] + valine [cytosol]
   Genes: SLC7A5
   Evidence: PMID 14770309, 14770310

1320. HMR_5565
   proline [cytosol] + threonine [extracellular] <-> proline [extracellular] + threonine [cytosol]
   Genes: SLC7A5
   Evidence: PMID 14770309, 14770310

1321. HMR_5740
   Na+ [extracellular] + proline [extracellular] + serine [cytosol] -> Na+ [cytosol] + proline [cytosol] + serine [extracellular]
   Genes: SLC7A6
   Evidence: PMID 14770309, 14770310

1322. HMR_5641
   Na+ [extracellular] + proline [cytosol] + serine [extracellular] -> Na+ [cytosol] + proline [extracellular] + serine [cytosol]
   Genes: SLC7A6 or SLC7A5
   Evidence: PMID 14770309, 14770310

1323. HMR_5741
   methionine [cytosol] + Na+ [extracellular] + proline [extracellular] -> methionine [extracellular] + Na+ [cytosol] + proline [cytosol]
   Genes: SLC7A6
   Evidence: PMID 14770309, 14770310

1324. HMR_5656
   methionine [extracellular] + Na+ [extracellular] + proline [cytosol] -> methionine [cytosol] + Na+ [cytosol] + proline [extracellular]
   Genes: SLC7A6 or SLC7A5
   Evidence: PMID 14770309, 14770310

1325. HMR_5771
   methionine [cytosol] + Na+ [extracellular] + valine [extracellular] -> methionine [extracellular] + Na+ [cytosol] + valine [cytosol]
   Genes: SLC7A6
   Evidence: PMID 14770309, 14770310

1326. HMR_5658
   methionine [extracellular] + Na+ [extracellular] + valine [cytosol] -> methionine [cytosol] + Na+ [cytosol] + valine [extracellular]
   Genes: SLC7A6 or SLC7A5
   Evidence: PMID 14770309, 14770310

1327. HMR_5786
   methionine [cytosol] + Na+ [extracellular] + threonine [extracellular] -> methionine [extracellular] + Na+ [cytosol] + threonine [cytosol]
   Genes: SLC7A6
   Evidence: PMID 14770309, 14770310

1328. HMR_5659
   methionine [extracellular] + Na+ [extracellular] + threonine [cytosol] -> methionine [cytosol] + Na+ [cytosol] + threonine [extracellular]
   Genes: SLC7A6 or SLC7A5
   Evidence: PMID 14770309, 14770310

1329. HMR_5112
   methionine [cytosol] -> methionine [mitochondria]
   Evidence: PMID 911815, 12930836, 16288981

1330. HMR_5091
   threonine [extracellular] -> threonine [cytosol]
   Genes: (SLC7A8 and SLC3A2) or SLC7A2 or SLC7A5 or SLC36A1 or SLC7A10 or SLC7A1 or SLC43A1 or SLC7A7 or SLC7A3 or SLC43A2
   Evidence: PMID 12930836, 16288981, 911815, 10049700, 10574970, 11389679, 11557028, 11564694, 12824232, 14574404

1331. HMR_5509
   serine [cytosol] + threonine [extracellular] <-> serine [extracellular] + threonine [cytosol]
   Genes: SLC7A5
   Evidence: PMID 14770309, 14770310

1332. HMR_5079
   serine [extracellular] -> serine [cytosol]
   Genes: (SLC7A8 and SLC3A2) or SLC7A2 or SLC7A5 or SLC36A1 or SLC7A10 or SLC7A1 or SLC43A1 or SLC7A7 or SLC7A3 or SLC43A2
   Evidence: PMID 12930836, 16288981, 911815, 10049700, 10574970, 11389679, 11557028, 11564694, 12824232, 14574404

1333. HMR_5501
   serine [cytosol] + tryptophan [extracellular] <-> serine [extracellular] + tryptophan [cytosol]
   Genes: SLC7A5
   Evidence: PMID 14770309, 14770310

1334. HMR_5503
   serine [cytosol] + tyrosine [extracellular] <-> serine [extracellular] + tyrosine [cytosol]
   Genes: SLC7A5
   Evidence: PMID 14770309, 14770310

1335. HMR_5508
   serine [cytosol] + valine [extracellular] <-> serine [extracellular] + valine [cytosol]
   Genes: SLC7A5
   Evidence: PMID 14770309, 14770310

1336. HMR_5636
   Na+ [extracellular] + serine [extracellular] + tryptophan [cytosol] -> Na+ [cytosol] + serine [cytosol] + tryptophan [extracellular]
   Genes: SLC7A6 or SLC7A5
   Evidence: PMID 14770309, 14770310

1337. HMR_5665
   Na+ [extracellular] + serine [cytosol] + tryptophan [extracellular] -> Na+ [cytosol] + serine [extracellular] + tryptophan [cytosol]
   Genes: SLC7A6 or SLC7A5
   Evidence: PMID 14770309, 14770310

1338. HMR_5638
   Na+ [extracellular] + serine [extracellular] + tyrosine [cytosol] -> Na+ [cytosol] + serine [cytosol] + tyrosine [extracellular]
   Genes: SLC7A6 or SLC7A5
   Evidence: PMID 14770309, 14770310

1339. HMR_5695
   Na+ [extracellular] + serine [cytosol] + tyrosine [extracellular] -> Na+ [cytosol] + serine [extracellular] + tyrosine [cytosol]
   Genes: SLC7A6
   Evidence: PMID 14770309, 14770310

1340. HMR_5643
   Na+ [extracellular] + serine [extracellular] + valine [cytosol] -> Na+ [cytosol] + serine [cytosol] + valine [extracellular]
   Genes: SLC7A6 or SLC7A5
   Evidence: PMID 14770309, 14770310

1341. HMR_5770
   Na+ [extracellular] + serine [cytosol] + valine [extracellular] -> Na+ [cytosol] + serine [extracellular] + valine [cytosol]
   Genes: SLC7A6
   Evidence: PMID 14770309, 14770310

1342. HMR_5644
   Na+ [extracellular] + serine [extracellular] + threonine [cytosol] -> Na+ [cytosol] + serine [cytosol] + threonine [extracellular]
   Genes: SLC7A6 or SLC1A5 or SLC1A4
   Evidence: PMID 14770309, 14770310

1343. HMR_5785
   Na+ [extracellular] + serine [cytosol] + threonine [extracellular] -> Na+ [cytosol] + serine [extracellular] + threonine [cytosol]
   Genes: SLC7A6 or SLC1A5 or SLC1A4
   Evidence: PMID 14770309, 14770310

1344. HMR_6374
   H+ [extracellular] + serine [extracellular] -> H+ [cytosol] + serine [cytosol]
   Genes: SLC36A1 or SLC36A4 or SLC36A3 or SLC36A2
   Evidence: PMID 12748860

1345. HMR_8687
   cystine [extracellular] + serine [cytosol] -> cystine [cytosol] + serine [extracellular]
   Genes: SLC7A9 and SLC7A6 and SLC3A1

1346. HMR_6375
   Na+ [extracellular] + serine [extracellular] -> Na+ [cytosol] + serine [cytosol]
   Genes: SLC6A15 or SLC38A1 or SLC38A2 or SLC38A4 or SLC6A19 or SLC6A14
   Evidence: PMID 12845534, 10823827, 11452978, 15632147

1347. HMR_5114
   serine [cytosol] -> serine [mitochondria]
   Genes: SFXN1 or SFXN3
   Evidence: PMID 30442778

1348. HMR_4468
   serine [cytosol] <-> serine [peroxisome]

1349. HMR_6381
   H+ [cytosol] + Na+ [extracellular] + serine [extracellular] -> H+ [extracellular] + Na+ [cytosol] + serine [cytosol]
   Genes: SLC38A5 or SLC38A1 or SLC38A2 or SLC38A4 or SLC6A14
   Evidence: PMID 12845534

1350. HMR_8735
   H+ [cytosol] + 2 Na+ [extracellular] + serine [extracellular] -> H+ [extracellular] + 2 Na+ [cytosol] + serine [cytosol]
   Genes: SLC38A5

1351. HMR_9600
   chloride [extracellular] + 2 Na+ [extracellular] + serine [extracellular] -> chloride [cytosol] + 2 Na+ [cytosol] + serine [cytosol]
   Genes: SLC6A9 or SLC6A14

1352. Serine Transport by B0At3
   chloride [extracellular] + Na+ [extracellular] + serine [extracellular] -> chloride [cytosol] + Na+ [cytosol] + serine [cytosol]
   Genes: CLTRN and SLC6A18

1353. HMR_5530
   threonine [cytosol] + tryptophan [extracellular] <-> threonine [extracellular] + tryptophan [cytosol]
   Genes: SLC7A5 or ABCA1
   Evidence: PMID 14770309, 14770310

1354. HMR_5326
   Na+ [extracellular] + threonine [extracellular] -> Na+ [cytosol] + threonine [cytosol]
   Genes: SLC6A15 or SLC38A1 or SLC38A2 or SLC38A4 or SLC6A14
   Evidence: PMID 12845534, 10823827, 11452978, 15632147

1355. HMR_5547
   threonine [cytosol] + tyrosine [extracellular] <-> threonine [extracellular] + tyrosine [cytosol]
   Genes: SLC7A5 or SLC4A5
   Evidence: PMID 14770309, 14770310

1356. HMR_5572
   threonine [cytosol] + valine [extracellular] <-> threonine [extracellular] + valine [cytosol]
   Genes: SLC7A5
   Evidence: PMID 14770309, 14770310

1357. HMR_5787
   Na+ [extracellular] + threonine [extracellular] + tryptophan [cytosol] -> Na+ [cytosol] + threonine [cytosol] + tryptophan [extracellular]
   Genes: SLC7A6
   Evidence: PMID 14770309, 14770310

1358. HMR_5674
   Na+ [extracellular] + threonine [cytosol] + tryptophan [extracellular] -> Na+ [cytosol] + threonine [extracellular] + tryptophan [cytosol]
   Genes: SLC7A6 or SLC7A5
   Evidence: PMID 14770309, 14770310

1359. HMR_5789
   Na+ [extracellular] + threonine [extracellular] + tyrosine [cytosol] -> Na+ [cytosol] + threonine [cytosol] + tyrosine [extracellular]
   Genes: SLC7A6
   Evidence: PMID 14770309, 14770310

1360. HMR_5704
   Na+ [extracellular] + threonine [cytosol] + tyrosine [extracellular] -> Na+ [cytosol] + threonine [extracellular] + tyrosine [cytosol]
   Genes: SLC7A6
   Evidence: PMID 14770309, 14770310

1361. HMR_5792
   Na+ [extracellular] + proline [cytosol] + threonine [extracellular] -> Na+ [cytosol] + proline [extracellular] + threonine [cytosol]
   Genes: SLC7A6
   Evidence: PMID 14770309, 14770310

1362. HMR_5742
   Na+ [extracellular] + proline [extracellular] + tryptophan [cytosol] -> Na+ [cytosol] + proline [cytosol] + tryptophan [extracellular]
   Genes: SLC7A6
   Evidence: PMID 14770309, 14770310

1363. HMR_5671
   Na+ [extracellular] + proline [cytosol] + tryptophan [extracellular] -> Na+ [cytosol] + proline [extracellular] + tryptophan [cytosol]
   Genes: SLC7A6 or SLC7A5
   Evidence: PMID 14770309, 14770310

1364. HMR_5744
   Na+ [extracellular] + proline [extracellular] + tyrosine [cytosol] -> Na+ [cytosol] + proline [cytosol] + tyrosine [extracellular]
   Genes: SLC7A6
   Evidence: PMID 14770309, 14770310

1365. HMR_5701
   Na+ [extracellular] + proline [cytosol] + tyrosine [extracellular] -> Na+ [cytosol] + proline [extracellular] + tyrosine [cytosol]
   Genes: SLC7A6
   Evidence: PMID 14770309, 14770310

1366. HMR_5748
   Na+ [extracellular] + proline [extracellular] + valine [cytosol] -> Na+ [cytosol] + proline [cytosol] + valine [extracellular]
   Genes: SLC7A6
   Evidence: PMID 14770309, 14770310

1367. HMR_5777
   Na+ [extracellular] + proline [cytosol] + valine [extracellular] -> Na+ [cytosol] + proline [extracellular] + valine [cytosol]
   Genes: SLC7A6
   Evidence: PMID 14770309, 14770310

1368. HMR_5749
   Na+ [extracellular] + proline [extracellular] + threonine [cytosol] -> Na+ [cytosol] + proline [cytosol] + threonine [extracellular]
   Genes: SLC7A6
   Evidence: PMID 14770309, 14770310

1369. HMR_4963
   glutamate [mitochondria] + proline [cytosol] -> glutamate [cytosol] + proline [mitochondria]
   Evidence: PMID 11004451, 8898903

1370. HMR_4931
   cystine [extracellular] + glutamate [cytosol] -> cystine [cytosol] + glutamate [extracellular]
   Genes: SLC7A11 and SLC3A2
   Evidence: PMID 14770309, 14770310

1371. HMR_4932
   glutamate [extracellular] + H+ [extracellular] + K+ [cytosol] + 3 Na+ [extracellular] -> glutamate [cytosol] + H+ [cytosol] + K+ [extracellular] + 3 Na+ [cytosol]
   Genes: SLC1A3 or SLC1A6 or SLC1A1 or SLC1A2 or SLC1A7
   Evidence: PMID 14530974

1372. HMR_5332
   ATP [cytosol] + glutamate [cytosol] + H2O [cytosol] -> ADP [cytosol] + glutamate [extracellular] + H+ [cytosol] + Pi [cytosol]
   Genes: SLC17A6 or SLC17A7 or SLC17A8

1373. HMR_5330
   glutamate [extracellular] + Na+ [extracellular] -> glutamate [cytosol] + Na+ [cytosol]
   Genes: SLC1A3 or SLC1A6 or SLC1A1 or SLC1A2 or SLC1A7 or SLC6A19 or SLC25A20
   Evidence: PMID 10823827

1374. HMR_3825
   aspartate [mitochondria] + glutamate [cytosol] + H+ [inner mitochondria] -> aspartate [cytosol] + glutamate [mitochondria] + H+ [mitochondria]
   Genes: SLC25A13 or SLC25A12
   Evidence: PMID 14598172, 18406340

1375. HMR_9737
   aspartate [cytosol] -> aspartate [extracellular]

1376. HMR_5328
   aspartate [extracellular] + Na+ [extracellular] -> aspartate [cytosol] + Na+ [cytosol]
   Genes: SLC1A3 or SLC1A6 or SLC1A1 or SLC1A2 or SLC25A20
   Evidence: PMID 10823827

1377. HMR_3863
   3-sulfinoalanine [cytosol] + aspartate [mitochondria] <-> 3-sulfinoalanine [mitochondria] + aspartate [cytosol]
   Genes: SLC25A13 or SLC25A12

1378. HMR 3864
   3-sulfinoalanine [mitochondria] + glutamate [cytosol] + H+ [inner mitochondria] -> 3-sulfinoalanine [cytosol] + glutamate [mitochondria] + H+ [mitochondria]
   Genes: SLC25A13 or SLC25A12

1379. HMR_5447
   aspartate [extracellular] + H+ [extracellular] + K+ [cytosol] + 3 Na+ [extracellular] -> aspartate [cytosol] + H+ [cytosol] + K+ [extracellular] + 3 Na+ [cytosol]
   Genes: SLC1A3 or SLC1A6 or SLC1A1 or SLC1A2 or SLC1A7
   Evidence: PMID 14530974

1380. Aspartate Intake by System Asct-1 Transporter
   aspartate [extracellular] + Na+ [extracellular] + proline [cytosol] -> aspartate [cytosol] + Na+ [cytosol] + proline [extracellular]
   Genes: SLC1A4
   Evidence: PMID 14502423, 11824937

1381. HMR_6373
   H+ [extracellular] + proline [extracellular] -> H+ [cytosol] + proline [cytosol]
   Genes: SLC36A1 or SLC36A4 or SLC36A3 or SLC36A2
   Evidence: PMID 12748860

1382. HMR_5125
   proline [cytosol] + H+ [inner mitochondria] -> H+ [mitochondria] + proline [mitochondria]
   Evidence: PMID 11004451

1383. HMR_5126
   proline [mitochondria] + H+ [inner mitochondria] -> H+ [mitochondria] + proline [cytosol]

1384. Transport of L-Proline   via Proton Symport, Reversible, Lysosomal, EC 1.14.11.2
   H+ [lysosome] + proline [lysosome] <-> H+ [cytosol] + proline [cytosol]
   Genes: SLC36A1
   Evidence: PMID 11390972, 11959859

1385. Transport of L-Proline, Mitochondrial, EC 1.5.99.8
   proline [cytosol] -> proline [mitochondria]

1386. Glutamate Intake by System Asct-1 Transporter
   glutamate [extracellular] + Na+ [extracellular] + proline [cytosol] -> glutamate [cytosol] + Na+ [cytosol] + proline [extracellular]
   Genes: SLC1A4
   Evidence: PMID 14502423, 11824937